AGORA2 Pseudomonas putida H8234: Heme synthesis
Organism: Pseudomonas putida H8234
9 reactions and 9 genes.
Reactions are grouped by the subsystem they have in other AGORA2 strains.

1. Ferrochelatase, Cytosol
   Fe2+ + Protoporphyrin => 2 H+ + Protoheme  (cytoplasm)
   Genes: L483_RS03750

2. Heme O synthase, EC 2.5.1.-
   Farnesyl diphosphate + H2O + Protoheme => Heme O + Diphosphate  (cytoplasm)
   Genes: L483_RS04090 or L483_RS00190

3. glutamate-1-semialdehyde aminotransferase, EC 5.4.3.8
   L-Glutamate 1-semialdehyde <=> 5-Amino-4-oxopentanoate  (cytoplasm)
   Genes: L483_RS28515

4. Porphobilinogen Synthase, EC 4.2.1.24
   2 5-Amino-4-oxopentanoate => 2 H2O + H+ + Porphobilinogen  (cytoplasm)
   Genes: L483_RS12560

5. Hydroxymethylbilane Synthase, EC 2.5.1.61, 4.3.1.8
   H2O + 4 Porphobilinogen => Hydroxymethylbilane + 4 Ammonium  (cytoplasm)
   Genes: L483_RS00625

6. Uroporphyrinogen-Iii Synthase, EC 4.2.1.75
   Hydroxymethylbilane => H2O + Uroporphyrinogen III  (cytoplasm)
   Genes: L483_RS00630

7. Uroporphyrinogen Decarboxylase (Uroporphyrinogen Iii), EC 4.1.1.37
   4 H+ + Uroporphyrinogen III => 4 CO2 + Coproporphyrinogen III  (cytoplasm)
   Genes: L483_RS29960

8. Coproporphyrinogen Oxidase (O2 Required), EC 1.3.3.3
   Coproporphyrinogen III + 2 H+ + O2 => 2 CO2 + 2 H2O + Protoporphyrinogen IX  (cytoplasm)
   Genes: L483_RS00010

9. uroporphyrinogen decarboxylase (uroporphyrinogen I), EC 4.1.1.37
   UroporphyrinogenI + 4 H+ => 4 CO2 + Coproporphyrinogen I  (cytoplasm)
   Genes: L483_RS29960